One subsystem of AGORA2 Escherichia coli KTE189, a genome-scale metabolic model of Escherichia coli KTE189, version 2.01: 15 reactions and 24 genes.

- 6-Phospho-D-galactose ⇌ D-Tagatose 6-phosphate in the cytosol. galactose-6-phosphate isomerase (EC 5.3.1.26), encoded by A13O_RS22490 or WP_000151734.1.
- Galactitol 1-phosphate + NAD+ ⇌ H+ + NADH + D-Tagatose 6-phosphate in the cytosol. Galactitol-1-phosphate dehydrogenase (EC 1.1.1.251), encoded by (A13O_RS08505 or WP_000844230.1) or (A13O_RS08505 or WP_000844230.1).
- D-Galactonate → 2-Dehydro-3-deoxy-D-galactonate + H2O in the cytosol. galactonate dehydratase (EC 4.2.1.6), encoded by (A13O_RS00325 or WP_000705011.1) or (A13O_RS00325 or WP_000705011.1).
- 2-Dehydro-3-deoxy-D-galactonate + ATP → 2-Dehydro-3-deoxy-D-galactonate 6-phosphate + ADP + H+ in the cytosol. 2-dehydro-3-deoxygalactonokinase (EC 2.7.1.58), encoded by A13O_RS21345 or A13O_RS00315.
- 2-Dehydro-3-deoxy-D-galactonate 6-phosphate ⇌ Glyceraldehyde 3-phosphate + Pyruvate in the cytosol. 2-dehydro-3-deoxy-6-phosphogalactonate aldolase (EC 4.1.2.21), encoded by (A13O_RS00320 or A13O_RS21350) or A13O_RS03665.
- D-Tagatose 1,6-biphosphate ⇌ Dihydroxyacetone phosphate + Glyceraldehyde 3-phosphate in the cytosol. Tagatose-bisphosphate aldolase (EC 4.1.2.40), encoded by A13O_RS03320.
- Galactitol 1-phosphate + NAD+ ⇌ L-Tagatose 6-phosphate + NADH in the cytosol. galactitol-1-phosphate:NAD+ oxidoreductase, encoded by A13O_RS08505 or WP_000844230.1.
- 3-Ketolactose + H2O ⇌ 3-Keto-beta-D-galactose + beta D-glucose in the cytosol. 3-Ketolactose galactohydrolase, encoded by A13O_RS17790.
- H2O + Lactose → D-Galactose + D-glucose in the cytosol. b-galactosidase (EC 3.2.1.23), encoded by A13O_RS17790 or A13O_RS17790.
- ATP + D-Galactose → ADP + D-galactopyranose 1-phosphate + H+ in the cytosol. Galactokinase (EC 2.7.1.6), encoded by WP_000053424.1 or A13O_RS15830.
- D-galactopyranose 1-phosphate + H+ + UTP ⇌ Diphosphate + UDP-D-galactose(2-) in the cytosol. Galactose-1-Phosphate Uridylyltransferase (EC 2.7.7.10, 2.7.7.64), encoded by A13O_RS15825 or WP_000191503.1.
- UDPglucose ⇌ UDP-D-galactose(2-) in the cytosol. UDPglucose 4-Epimerase (EC 5.1.3.2), encoded by WP_001265443.1 or A13O_RS15820.
- D-galactopyranose 1-phosphate + UDPglucose ⇌ D-Glucose 1-phosphate + UDP-D-galactose(2-) in the cytosol. UDPglucose-Hexose-1-Phosphate Uridylyltransferase (EC 2.7.7.12), no gene assigned.
- D-Glucose 1-phosphate + H+ + UTP ⇌ Diphosphate + UDPglucose in the cytosol. UTP-Glucose-1-Phosphate Uridylyltransferase (EC 2.7.7.9), encoded by A13O_RS08735 or WP_000718995.1 or A13O_RS12555 or WP_000183060.1.
- 1,4-Lactone + H2O ⇌ 4-Hydroxyacid + H+ in the cytosol. 1,4-Lactone hydroxyacylhydrolase, encoded by WP_000635528.1.

Genes: A13O_RS21345, A13O_RS00315, A13O_RS00320, A13O_RS21350, A13O_RS03665, A13O_RS22490, WP_000151734.1, A13O_RS00325, WP_000705011.1, WP_000053424.1, A13O_RS15830, A13O_RS15825, WP_000191503.1, A13O_RS08735, WP_000718995.1, A13O_RS12555, WP_000183060.1, A13O_RS08505, WP_000844230.1, A13O_RS17790, WP_000635528.1, A13O_RS03320, WP_001265443.1, A13O_RS15820

Subsystem: Galactose metabolism